Aminobenzoate degradation in Polaromonas sp. (strain JS666 / ATCC BAA-500)
Subsystem of Path2Models BMID000000141774, a genome-scale metabolic model of Polaromonas sp. (strain JS666 / ATCC BAA-500). It holds 24 reactions and 38 genes.
The model assigns no subsystems; reactions are grouped by the KEGG pathway of their KEGG reaction, so a group may be only a fragment of its pathway. Arrows are two-way because the pipeline did not curate directions.

1. (S)-3-Hydroxybutanoyl-CoA hydro-lyase (MNXR1863_i), EC 4.2.1.-, 4.2.1.116, 4.2.1.17, 4.2.1.55
   H2O + crotonoyl-CoA(4-) <-> (S)-3-hydroxybutanoyl-CoA(4-)  (intracellular)
   Genes: Bpro_1122 or Bpro_1633 or Bpro_3016

2. 2-pyrone-4,6-dicarboxylate lactonohydrolase (MNXR22516_i), EC 3.1.1.57
   H(+) + (1E)-4-oxobut-1-ene-1,2,4-tricarboxylate <-> 2-oxo-2H-pyran-4,6-dicarboxylate + H2O  (intracellular)
   Genes: Bpro_4322 or MetaCyc_GHI4_5040_MONOMER

3. benzoate:CoA ligase (AMP-forming) (MNXR9744_i), EC 6.2.1.25
   diphosphate(3-) + AMP + benzoyl-CoA <-> CoA + benzoate + ATP  (intracellular)
   Genes: Bpro_1624 or Bpro_2983 or MetaCyc_GHI4_1310_MONOMER or MetaCyc_GHI4_2345_MONOMER or MetaCyc_GHI4_3704_MONOMER

4. Benzaldehyde:NAD+ oxidoreductase (MNXR988_i), EC 1.17.1.4, 1.2.1.21, 1.2.1.24, 1.2.1.28, 1.2.1.29, 1.2.1.3, 1.2.1.36, 1.2.1.39, 1.2.1.5, 1.2.1.64, 1.5.1.12
   H2O + benzaldehyde + NAD(+) <-> 2 H(+) + NADH(2-) + benzoate  (intracellular)
   Genes: Bpro_0128 or Bpro_4519 or MetaCyc_GHI4_849_MONOMER or MetaCyc_GHI4_5237_MONOMER

5. Nitrile aminohydrolase (MNXR9872_i), EC 3.5.5.1, 3.5.5.5, 3.5.5.7
   2 H2O + benzonitrile <-> NH4(+) + benzoate  (intracellular)
   Genes: Bpro_3376 or Bpro_4654

6. Acylamide aminohydrolase (MNXR9831_i), EC 3.5.1.13, 3.5.1.4, 3.5.5.1
   H2O + benzamide <-> NH4(+) + benzoate  (intracellular)
   Genes: Bpro_0385 or Bpro_0413 or Bpro_0571

7. benzaldehyde:NADP+ oxidoreductase (MNXR6971_i), EC 1.2.1.28, 1.2.1.5, 1.2.1.7
   H2O + benzaldehyde + NADP(+) <-> 2 H(+) + benzoate + NADPH  (intracellular)
   Genes: Bpro_0128 or Bpro_4519

8. Anthranilate,NADH:oxygen oxidoreductase (1,2-hydroxylating, deaminating, decarboxylating) (MNXR6101_i), EC 1.14.12.1
   3 H(+) + NADH(2-) + anthranilate + dioxygen <-> CO(2) + NH4(+) + catechol + NAD(+)  (intracellular)
   Genes: Bpro_0983 or Bpro_0984 or Bpro_0985 or Bpro_4275 or Bpro_5151 or Bpro_5300

9. 2,3-dihydroxybenzoate carboxy-lyase (MNXR7048_i), EC 4.1.1.46
   H(+) + 2,3-dihydroxybenzoate <-> CO(2) + catechol  (intracellular)
   Genes: Bpro_2061

10. Anthranilate,NADPH:oxygen oxidoreductase (1,2-hydroxylating, deaminating, decarboxylating) (MNXR5836_i), EC 1.14.12.1
   3 H(+) + anthranilate + dioxygen + NADPH <-> CO(2) + NH4(+) + catechol + NADP(+)  (intracellular)
   Genes: Bpro_0983 or Bpro_0984 or Bpro_0985 or Bpro_4275 or Bpro_5151 or Bpro_5300

11. nitrobenzene 1,2-dioxygenase (MNXR17485_i), EC 1.14.-.-
   H(+) + dioxygen + nitrobenzene <-> nitrite + catechol  (intracellular)
   Genes: Bpro_1581

12. aniline dioxygenase (MNXR17479_i), EC 1.14.-.-
   dioxygen + aniline <-> NH4(+) + catechol  (intracellular)
   Genes: Bpro_1581

13. R05265 (MNXR15996_i), EC 1.14.-.-
   3 H(+) + 2-hydroxy-4-nitrophenolate + dioxygen <-> nitrite + H2O + benzene-1,2,4-triol  (intracellular)
   Genes: Bpro_1581

14. anthranilyl-CoA,NADH:oxygen oxidoreductase (de-aromatizing) (MNXR56763_i), EC 1.14.13.40
   H2O + 2 NADP(+) + 2-Amino-5-oxo-cyclohex-1-enecarboxy-CoA <-> H(+) + anthraniloyl-CoA(4-) + dioxygen + 2 NADPH  (intracellular)
   Genes: Bpro_0593

15. anthranilyl-CoA,NADH:oxygen oxidoreductase (de-aromatizing) (MNXR59580_i), EC 1.14.13.40
   H2O + 2 NAD(+) + 2-Amino-5-oxo-cyclohex-1-enecarboxy-CoA <-> H(+) + 2 NADH(2-) + anthraniloyl-CoA(4-) + dioxygen  (intracellular)
   Genes: Bpro_0593

16. Anthranilate:CoA ligase (AMP-forming) (MNXR8589_i), EC 6.2.1.32
   diphosphate(3-) + anthraniloyl-CoA(4-) + AMP <-> CoA + anthranilate + ATP  (intracellular)
   Genes: Bpro_0589

17. 4-hydroxybenzaldehyde:NAD+ oxidoreductase (MNXR5337_i), EC 1.17.1.4, 1.2.1.28, 1.2.1.64, 1.2.1.67
   H2O + 4-hydroxybenzaldehyde + NAD(+) <-> 2 H(+) + NADH(2-) + 4-hydroxybenzoate  (intracellular)
   Genes: Bpro_0128 or Bpro_4519

18. 4-Hydroxybenzoate:CoA ligase (AMP-forming) (MNXR8588_i), EC 6.2.1.27
   diphosphate(3-) + AMP + 4-hydroxybenzoyl-CoA(4-) <-> CoA + 4-hydroxybenzoate + ATP  (intracellular)
   Genes: Bpro_0588 or Bpro_3115

19. 4-Hydroxybenzaldehyde:NADP+ oxidoreductase (MNXR10055_i), EC 1.2.1.-, 1.2.1.64, 1.2.1.7
   H2O + NADP(+) + 4-hydroxybenzaldehyde <-> 2 H(+) + 4-hydroxybenzoate + NADPH  (intracellular)
   Genes: Bpro_0128 or Bpro_4519

20. vanillate:oxygen oxidoreductase (demethylating) (MNXR5340_i), EC 1.14.13.82
   H2O + 3,4-dihydroxybenzoate + formaldehyde + NAD(+) <-> H(+) + NADH(2-) + dioxygen + vanillate  (intracellular)
   Genes: Bpro_0993 or Bpro_0995 or Bpro_3385 or Bpro_3387 or MetaCyc_GHI4_1714_MONOMER or MetaCyc_GHI4_4107_MONOMER

21. R07697 (MNXR17476_i), EC 1.14.-.-
   boric acid + phenol <-> phenylboronic acid + dioxygen  (intracellular)
   Genes: Bpro_1581

22. R07668 (MNXR60471_i), EC 2.1.1.-
   H(+) + cob(I)alamin + vanillate <-> 3,4-dihydroxybenzoate + Methylcobalamin  (intracellular)
   Genes: Bpro_0993 or Bpro_0995 or Bpro_3385 or Bpro_3387

23. RXN-2.c (MNXR22490_i), EC 2.1.1.-
   3,4-dihydroxybenzoate + 5-methyltetrahydrofolate(2-) <-> (6S)-5,6,7,8-tetrahydrofolate + vanillate  (intracellular)
   Genes: Bpro_0993 or Bpro_0995 or Bpro_3385 or Bpro_3387

24. mandelate racemase (MNXR6778_i), EC 5.1.2.2
   (S)-mandelate <-> (R)-mandelate  (intracellular)
   Genes: Bpro_5180